One carbon pool by folate in an organism or community that the file does not name
Subsystem of bin33.mdl (vicru93/Community-scale-metabolic-modelling-in-AD), a genome-scale metabolic model of an organism or community that the file does not name. It holds 8 reactions and 7 genes.
The model file names no subsystems; reactions are grouped by the subsystem or pathway that their identifiers have in BiGG, VMH, KEGG or MetaCyc, so a group may be only a fragment of its pathway.

1. 5,10-methylenetetrahydrofolate:NADP+ oxidoreductase (rxn00907_c0), EC 1.5.1.5
   NADP + 5-10-Methylenetetrahydrofolate ⇌ NADPH + 5-10-Methenyltetrahydrofolate  (cytosol)
   Genes: bin33_SPAdes_re-assembly_contigs.fa_assembly.RAST.CDS.1115
   Rhea 22815; KEGG R01220; MetaNetX MNXR101749, MNXR141865

2. 5,10-Methenyltetrahydrofolate 5-hydrolase(decyclizing) (rxn01211_c0), EC 3.5.4.9
   H2O + 5-10-Methenyltetrahydrofolate ⇌ H+ + 10-Formyltetrahydrofolate  (cytosol)
   Genes: bin33_SPAdes_re-assembly_contigs.fa_assembly.RAST.CDS.1115
   Rhea 23703; KEGG R01655; MetaNetX MNXR101748

3. S-Aminomethyldihydrolipoylprotein:(6S)-tetrahydrofolate aminomethyltransferase (ammonia-forming) (rxn01652_c0), EC 2.1.2.10
   H2O + 5-10-Methenyltetrahydrofolate ⇌ H+ + 5-Formyltetrahydrofolate  (cytosol)
   Genes: bin33_SPAdes_re-assembly_contigs.fa_assembly.RAST.CDS.1163_mRNA and bin33_SPAdes_re-assembly_contigs.fa_assembly.RAST.CDS.1163
   KEGG R02300; MetaNetX MNXR99614

4. 5-Formyltetrahydrofolate cyclo-ligase (ADP-forming) (rxn01653_c0), EC 6.3.3.2
   ATP + 5-Formyltetrahydrofolate → ADP + Phosphate + 5-10-Methenyltetrahydrofolate  (cytosol)
   Genes: bin33_SPAdes_re-assembly_contigs.fa_assembly.RAST.CDS.1005_mRNA and bin33_SPAdes_re-assembly_contigs.fa_assembly.RAST.CDS.1005
   Rhea 10491; KEGG R02301; MetaNetX MNXR99668

5. 5-methyltetrahydrofolate:NAD+ oxidoreductase (rxn04954_c0), EC 1.5.1.20
   NADH + H+ + 5-10-Methylenetetrahydrofolate → NAD + 5-Methyltetrahydrofolate  (cytosol)
   Rhea 19824; KEGG R07168; MetaNetX MNXR101751, MNXR142121

6. Dihydrofolate:NADP+ oxidoreductase (rxn01602_c0), EC 1.5.1.3
   Folate + NADPH + H+ → NADP + Dihydrofolate  (cytosol)
   Rhea 31106; KEGG R02236; MetaNetX MNXR97400

7. 5,6,7,8-Tetrahydrofolate:NADP+ oxidoreductase (rxn00686_c0), EC 1.5.1.3
   NADPH + H+ + Dihydrofolate → NADP + Tetrahydrofolate  (cytosol)
   Rhea 15011, 15012; KEGG R00939; MetaNetX MNXR139012

8. Formate:tetrahydrofolate ligase (ADP-forming) (rxn00690_c0), EC 6.3.4.3
   ATP + Formate + Tetrahydrofolate → ADP + Phosphate + 10-Formyltetrahydrofolate  (cytosol)
   Genes: bin33_SPAdes_re-assembly_contigs.fa_assembly.RAST.CDS.1257_mRNA and bin33_SPAdes_re-assembly_contigs.fa_assembly.RAST.CDS.1257
   KEGG R00943; MetaNetX MNXR139016

Genes: bin33_SPAdes_re-assembly_contigs.fa_assembly.RAST.CDS.1115, bin33_SPAdes_re-assembly_contigs.fa_assembly.RAST.CDS.1005_mRNA, bin33_SPAdes_re-assembly_contigs.fa_assembly.RAST.CDS.1005, bin33_SPAdes_re-assembly_contigs.fa_assembly.RAST.CDS.1257_mRNA, bin33_SPAdes_re-assembly_contigs.fa_assembly.RAST.CDS.1257, bin33_SPAdes_re-assembly_contigs.fa_assembly.RAST.CDS.1163_mRNA, bin33_SPAdes_re-assembly_contigs.fa_assembly.RAST.CDS.1163